A KEGG organism pathway
Organism: Paenibacillus sp. JNUCC32 (Prokaryotes > Bacteria > Bacilli > Paenibacillus)
Projected from a reference pathway through KEGG orthologs, so not all of it need apply to this organism.
Only part of this genome's gene assignments is listed here.

[Reaction sequence 1 (genes listed for only part of it)]
Step 1: Pyruvate => (S)-2-Acetolactate. (S)-2-Acetolactate + CO2 <=> 2 Pyruvate (R00226, EC 2.2.1.6). Catalysed by acetolactate synthase I/II/III large subunit: ilvB (JNUCC32_00275), ilvB (JNUCC32_01550); acetolactate synthase I/III small subunit: ilvN (JNUCC32_00280).
Step 2: (S)-2-Acetolactate <=> 3-Hydroxy-3-methyl-2-oxobutanoic acid (R05071, EC 1.1.1.86). Catalysed by ketol-acid reductoisomerase: ilvC (JNUCC32_00285).
Step 3: 3-Hydroxy-3-methyl-2-oxobutanoic acid <=> (R)-2,3-Dihydroxy-3-methylbutanoate. (R)-2,3-Dihydroxy-3-methylbutanoate + NADP+ <=> 3-Hydroxy-3-methyl-2-oxobutanoic acid + NADPH + H+ (R04440, EC 1.1.1.86). Catalysed by ketol-acid reductoisomerase: ilvC.
  Alternative to steps 2-3: (S)-2-Acetolactate => (R)-2,3-Dihydroxy-3-methylbutanoate. (R)-2,3-Dihydroxy-3-methylbutanoate + NADP+ <=> (S)-2-Acetolactate + NADPH + H+ (R04439, EC 1.1.1.86). Catalysed by ketol-acid reductoisomerase: ilvC.
Step 4: (R)-2,3-Dihydroxy-3-methylbutanoate => 3-Methyl-2-oxobutanoic acid. (R)-2,3-Dihydroxy-3-methylbutanoate <=> 3-Methyl-2-oxobutanoic acid + H2O (R04441, EC 4.2.1.9). Catalysed by dihydroxy-acid dehydratase: ilvD (JNUCC32_11110), ilvD (JNUCC32_17305).
Step 5: 3-Methyl-2-oxobutanoic acid => L-Valine. Reaction R01214.
Step 6: New starting compound: 2-Oxobutanoate => (S)-2-Aceto-2-hydroxybutanoate. Pyruvate + 2-Oxobutanoate <=> (S)-2-Aceto-2-hydroxybutanoate + CO2 (R08648, EC 2.2.1.6). Catalysed by acetolactate synthase I/II/III large subunit: ilvB; acetolactate synthase I/III small subunit: ilvN.
Step 7: (S)-2-Aceto-2-hydroxybutanoate <=> (R)-3-Hydroxy-3-methyl-2-oxopentanoate (R05069, EC 1.1.1.86). Catalysed by ketol-acid reductoisomerase: ilvC.
Step 8: (R)-3-Hydroxy-3-methyl-2-oxopentanoate <=> (R)-2,3-Dihydroxy-3-methylpentanoate. (R)-2,3-Dihydroxy-3-methylpentanoate + NADP+ <=> (R)-3-Hydroxy-3-methyl-2-oxopentanoate + NADPH + H+ (R05068, EC 1.1.1.86). Catalysed by ketol-acid reductoisomerase: ilvC.
Step 9: (R)-2,3-Dihydroxy-3-methylpentanoate => (S)-3-Methyl-2-oxopentanoic acid. (R)-2,3-Dihydroxy-3-methylpentanoate <=> (S)-3-Methyl-2-oxopentanoic acid + H2O (R05070, EC 4.2.1.9). Catalysed by dihydroxy-acid dehydratase: ilvD.
Step 10: (S)-3-Methyl-2-oxopentanoic acid => L-Isoleucine. Reaction R02199.

[Reaction sequence 2 (genes listed for only part of it)]
Step 1: 3-Methyl-2-oxobutanoic acid + Acetyl-CoA => alpha-Isopropylmalate. Reaction R01213.
Step 2: alpha-Isopropylmalate <=> (2R,3S)-3-Isopropylmalate. alpha-Isopropylmalate <=> 2-Isopropylmaleate + H2O (R03968, EC 4.2.1.33). Catalysed by 3-isopropylmalate/(R)-2-methylmalate dehydratase large subunit: leuC (JNUCC32_14005); 3-isopropylmalate/(R)-2-methylmalate dehydratase small subunit: leuD (JNUCC32_14000). Then: (2R,3S)-3-Isopropylmalate <=> 2-Isopropylmaleate + H2O (R04001, EC 4.2.1.33). Catalysed by 3-isopropylmalate/(R)-2-methylmalate dehydratase large subunit: leuC; 3-isopropylmalate/(R)-2-methylmalate dehydratase small subunit: leuD.
Step 3: (2R,3S)-3-Isopropylmalate => 4-Methyl-2-oxopentanoate. (2R,3S)-3-Isopropylmalate + NAD+ <=> (2S)-2-Isopropyl-3-oxosuccinate + NADH + H+ (R04426, EC 1.1.1.85). Catalysed by 3-isopropylmalate dehydrogenase: leuB (JNUCC32_00300). Then: 4-Methyl-2-oxopentanoate + CO2 <=> (2S)-2-Isopropyl-3-oxosuccinate (R01652). Non-enzymatic.

[Reaction sequence 3 (genes listed for only part of it)]
Step 1: Pyruvate => (R)-2-Methylmalate. Reaction R07399.
Step 2: (R)-2-Methylmalate => 2-Methylmaleate. (R)-2-Methylmalate <=> 2-Methylmaleate + H2O (R03896, EC 4.2.1.35). Catalysed by 3-isopropylmalate/(R)-2-methylmalate dehydratase large subunit: leuC; 3-isopropylmalate/(R)-2-methylmalate dehydratase small subunit: leuD.
Step 3: 2-Methylmaleate => D-erythro-3-Methylmalate. 2-Methylmaleate + H2O <=> D-erythro-3-Methylmalate (R03898, EC 4.2.1.35). Catalysed by 3-isopropylmalate/(R)-2-methylmalate dehydratase large subunit: leuC; 3-isopropylmalate/(R)-2-methylmalate dehydratase small subunit: leuD.
Step 4: D-erythro-3-Methylmalate => 2-Oxobutanoate. 2-Oxobutanoate + CO2 + NADH + H+ <=> D-erythro-3-Methylmalate + NAD+ (R00994, EC 1.1.1.85). Catalysed by 3-isopropylmalate dehydrogenase: leuB.

[Further reactions]
  L-Threonine => 2-Oxobutanoate. L-Threonine <=> 2-Oxobutanoate + Ammonia (R00996, EC 4.3.1.19). Catalysed by threonine dehydratase: ilvA (JNUCC32_20460).

This pathway is Valine, leucine and isoleucine biosynthesis - Paenibacillus sp. JNUCC32.
KEGG pathway pajn00290
Class: Metabolism > Amino acid metabolism

[Modules complete in this genome]
  Valine/isoleucine biosynthesis, pyruvate => valine / 2-oxobutanoate => isoleucine (M00019)
  Isoleucine biosynthesis, threonine => 2-oxobutanoate => isoleucine (M00570)
  Leucine biosynthesis, 2-oxoisovalerate => 2-oxoisocaproate (M00432)
